Plant polysaccharide degradation in Lactobacillus casei A2 362
Subsystem of AGORA2 Lactobacillus casei A2 362, a genome-scale metabolic model of Lactobacillus casei A2 362, version 2.01. It holds 9 reactions and 14 genes.
Reactions are grouped by the subsystem they have in other AGORA2 strains.

- Apigenin 7-O-beta-D-glucoside + UDP-apiose <-> Apigenin 7-O-[beta-D-apiosyl-(1->2)-beta-D-glucoside] + H+ + UDP in the cytoplasm. UDP-apiose:apigenin 7-O-beta-D-glucoside 2-O-beta-D-apiofuranosyltransferase, encoded by LCA2362_RS0100825.
- H2O + Melibiose -> D-Galactose + D-glucose in the cytoplasm. a-galactosidase (melibiose) (EC 3.2.1.22), encoded by LCA2362_RS0104085 or WP_003578532.1 or WP_003580183.1 or LCA2362_RS17320 or LCA2362_RS0112405 or LCA2362_RS17060.
- H2O + Stachyose <-> D-Galactose + Raffinose in the cytoplasm. a-galactosidase (stachyose) (EC 3.2.1.22), encoded by LCA2362_RS0104085 or WP_003578532.1 or WP_003580183.1 or LCA2362_RS17320 or LCA2362_RS17060 or LCA2362_RS0112405.
- H2O + Raffinose -> D-Galactose + Sucrose in the cytoplasm. Raffinose galactohydrolase (EC 3.2.1.22), encoded by LCA2362_RS0112405 or LCA2362_RS17060 or WP_003580183.1 or LCA2362_RS17320 or LCA2362_RS0104085 or WP_003578532.1.
- H2O + Sucrose -> D-Fructose + D-glucose in the cytoplasm. sucrose hydrolyzing enzyme (EC 3.2.1.26), encoded by LCA2362_RS0114250 or WP_003579803.1 or LCA2362_RS0102775 or WP_003581420.1 or LCA2362_RS0104010.
- 2 H2O + Kestose (2 fru, 1 glc inulin-type fructo-oligosaccharide) -> 2 D-Fructose + D-glucose in the extracellular. Beta-2-1 fructan degradation, extracellular (EC 3.2.1.65), no gene assigned.
- 4 H2O + Kestopentaose (4 fru, 1 glc inulin-type fructo-oligosaccharide) -> 4 D-Fructose + D-glucose in the extracellular. Beta-2-1 fructan degradation, extracellular (EC 3.2.1.65), no gene assigned.
- 3 H2O + Kestotetraose (3 fru, 1 glc inulin-type fructo-oligosaccharide) -> 3 D-Fructose + D-glucose in the extracellular. Beta-2-1 fructan degradation, extracellular (EC 3.2.1.65), no gene assigned.
- Benzaldehyde cyanohydrin + Vicianose <-> H2O + (R)-Vicianin in the cytoplasm. Vicianin hydrolase, encoded by LCA2362_RS0111280 or WP_003577450.1.

Genes: LCA2362_RS0100825, LCA2362_RS0104085, WP_003578532.1, WP_003580183.1, LCA2362_RS17320, LCA2362_RS0112405, LCA2362_RS17060, LCA2362_RS0114250, WP_003579803.1, LCA2362_RS0102775, WP_003581420.1, LCA2362_RS0104010, LCA2362_RS0111280, WP_003577450.1